One subsystem of NT5038 (franciscozorrilla/melanie_screen_GEMs), a genome-scale metabolic model of an organism or community that the file does not name: 98 reactions and 51 genes.
The model file names no subsystems; reactions are grouped by the subsystem or pathway that their identifiers have in BiGG, VMH, KEGG or MetaCyc, so a group may be only a fragment of its pathway.

- AMP + ATP <=> 2 ADP in the cytosol. Adenylate kinase (EC 2.7.4.3), encoded by NZ_LR793266_1_1825.
- ADPribose + H2O => AMP + 2 H+ + Alpha-D-Ribose 5-phosphate in the cytosol. ADPribose diphosphatase (EC 3.6.1.13), encoded by NZ_LR793266_1_104 or NZ_LR793266_1_336 or NZ_LR793266_1_472 or NZ_LR793266_1_825.
- ATP + H+ + H2O => ITP + Ammonium in the cytosol. ATP amine hydrolysis (spontaneous) (EC 3.5.4.18), spontaneous (no gene).
- H2O + ITP => H+ + IDP + Phosphate in the cytosol. Nucleoside-triphosphatase (ITP) (EC 3.6.1.5), encoded by NZ_LR793266_1_1688.
- H2O + ITP => H+ + IMP + Diphosphate in the cytosol. Nucleoside triphosphate pyrophosphorylase (itp) (EC 3.6.1.8), encoded by NZ_LR793266_1_202.
- H2O + IMP => Inosine + Phosphate in the cytosol. 5'-nucleotidase (IMP) (EC 3.1.3.5), encoded by NZ_LR793266_1_1588.
- Inosine + Phosphate <=> Hypoxanthine + Alpha-D-Ribose 1-phosphate in the cytosol. Purine-nucleoside phosphorylase (Inosine) (EC 2.4.2.15), encoded by NZ_LR793266_1_847 or NZ_LR793266_1_850 or NZ_LR793266_1_950.
- Hypoxanthine + 5-Phospho-alpha-D-ribose 1-diphosphate => IMP + Diphosphate in the cytosol. Hypoxanthine phosphoribosyltransferase (Hypoxanthine) (EC 2.4.2.8), encoded by NZ_LR793266_1_12.
- Deoxyinosine + Phosphate <=> 2-Deoxy-D-ribose 1-phosphate + Hypoxanthine in the cytosol. Purine-nucleoside phosphorylase (Deoxyinosine) (EC 2.4.2.4), encoded by NZ_LR793266_1_847 or NZ_LR793266_1_850 or NZ_LR793266_1_950.
- Deoxyuridine + Phosphate <=> 2-Deoxy-D-ribose 1-phosphate + Uracil in the cytosol. Deoxyuridine phosphorylase (EC 2.4.2.4), encoded by NZ_LR793266_1_1060 or NZ_LR793266_1_847 or NZ_LR793266_1_850 or NZ_LR793266_1_950.
- Deoxyadenosine + Phosphate <=> 2-Deoxy-D-ribose 1-phosphate + Adenine in the cytosol. Purine-nucleoside phosphorylase (Deoxyadenosine) (EC 2.4.2.1), encoded by NZ_LR793266_1_847 or NZ_LR793266_1_850 or NZ_LR793266_1_950.
- Deoxyguanosine + Phosphate <=> 2-Deoxy-D-ribose 1-phosphate + Guanine in the cytosol. Purine-nucleoside phosphorylase (Deoxyguanosine) (EC 2.4.2.4), encoded by NZ_LR793266_1_847 or NZ_LR793266_1_850 or NZ_LR793266_1_950.
- Phosphate + Thymidine <=> 2-Deoxy-D-ribose 1-phosphate + Thymine in the cytosol. Thymidine phosphorylase (EC 2.4.2.4), encoded by NZ_LR793266_1_1060.
- Guanine + 5-Phospho-alpha-D-ribose 1-diphosphate => GMP + Diphosphate in the cytosol. Guanine phosphoribosyltransferase (EC 2.4.2.8), encoded by NZ_LR793266_1_12 or NZ_LR793266_1_1683 or NZ_LR793266_1_742.
- ATP + GMP <=> ADP + GDP in the cytosol. Guanylate kinase (GMP:ATP) (EC 2.7.4.8), encoded by NZ_LR793266_1_1319.
- GMP + H2O => Guanosine + Phosphate in the cytosol. 5'-nucleotidase (GMP) (EC 3.1.3.5), encoded by NZ_LR793266_1_107 or NZ_LR793266_1_1588.
- Guanosine + Phosphate <=> Guanine + Alpha-D-Ribose 1-phosphate in the cytosol. Purine-nucleoside phosphorylase (Guanosine) (EC 2.4.2.15), encoded by NZ_LR793266_1_847 or NZ_LR793266_1_850 or NZ_LR793266_1_950.
- Adenosine + Phosphate <=> Adenine + Alpha-D-Ribose 1-phosphate in the cytosol. Purine-nucleoside phosphorylase (Adenosine) (EC 2.4.2.1), encoded by NZ_LR793266_1_847 or NZ_LR793266_1_850 or NZ_LR793266_1_950.
- Adenine + 5-Phospho-alpha-D-ribose 1-diphosphate => AMP + Diphosphate in the cytosol. Adenine phosphoribosyltransferase (EC 2.4.2.8), encoded by NZ_LR793266_1_1683 or NZ_LR793266_1_742.
- Phosphate + Xanthosine <=> Alpha-D-Ribose 1-phosphate + Xanthine in the cytosol. Purine-nucleoside phosphorylase (Xanthosine) (EC 2.4.2.1), encoded by NZ_LR793266_1_847 or NZ_LR793266_1_850.
- Phosphate + Uridine <=> Alpha-D-Ribose 1-phosphate + Uracil in the cytosol. Pyrimidine-nucleoside phosphorylase (uracil) (EC 2.4.2.3), encoded by NZ_LR793266_1_1060.
- 5-Phospho-alpha-D-ribose 1-diphosphate + Uracil => Diphosphate + UMP in the cytosol. Uracil phosphoribosyltransferase (EC 2.4.2.9), encoded by NZ_LR793266_1_277 or NZ_LR793266_1_432.
- H2O + UMP => Phosphate + Uridine in the cytosol. 5'-nucleotidase (UMP) (EC 3.1.3.5), encoded by NZ_LR793266_1_107 or NZ_LR793266_1_1126 or NZ_LR793266_1_1588 or NZ_LR793266_1_622.
- ATP + Uridine => ADP + H+ + UMP in the cytosol. Uridine kinase  ATPUridine (EC 2.7.1.48), encoded by NZ_LR793266_1_685.
- ATP + UMP <=> ADP + UDP in the cytosol. UMP kinase (EC 2.7.4.4), encoded by NZ_LR793266_1_348 or NZ_LR793266_1_833.
- GTP + Uridine => GDP + H+ + UMP in the cytosol. Uridine kinase (GTP:Uridine) (EC 2.7.1.48), encoded by NZ_LR793266_1_685.
- 5-Phospho-alpha-D-ribose 1-diphosphate + Xanthine => Diphosphate + Xanthosine 5'-phosphate in the cytosol. Xanthine phosphoribosyltransferase (EC 2.4.2.8), encoded by NZ_LR793266_1_1168.
- H2O + Xanthosine 5'-phosphate => Phosphate + Xanthosine in the cytosol. 5'-nucleotidase (XMP) (EC 3.1.3.5), encoded by NZ_LR793266_1_107 or NZ_LR793266_1_1588.
- CMP + H2O => Cytosine + Alpha-D-Ribose 5-phosphate in the cytosol. CMP nucleosidase (EC 3.2.2.10), no gene assigned.
- Cytosine + H+ + H2O => Ammonium + Uracil in the cytosol. Cytosine deaminase (EC 3.5.4.1), encoded by NZ_LR793266_1_1736.
- ATP + CMP <=> ADP + CDP in the cytosol. Cytidylate kinase (CMP) (EC 2.7.4.25), encoded by NZ_LR793266_1_833.
- ATP + CDP <=> ADP + CTP in the cytosol. Nucleoside-diphosphate kinase (ATP:CDP) (EC 2.7.4.6), encoded by NZ_LR793266_1_989.
- CTP + H2O => CDP + H+ + Phosphate in the cytosol. Nucleoside-triphosphatase (CTP) (EC 3.6.1.5), encoded by NZ_LR793266_1_1688.
- CDP + Reduced thioredoxin => DCDP + H2O + Oxidized thioredoxin in the cytosol. Ribonucleoside-diphosphate reductase (CDP) (EC 1.17.4.1), encoded by NZ_LR793266_1_1693 or NZ_LR793266_1_1742 or NZ_LR793266_1_672 or (NZ_LR793266_1_671 and NZ_LR793266_1_672).
- ATP + DCMP <=> ADP + DCDP in the cytosol. Cytidylate kinase (dCMP) (EC 2.7.4.25), encoded by NZ_LR793266_1_833.
- ATP + DCDP <=> ADP + DCTP in the cytosol. Nucleoside-diphosphate kinase (ATP:dCDP) (EC 2.7.4.6), encoded by NZ_LR793266_1_989.
- DCTP + H2O => DCMP + H+ + Diphosphate in the cytosol. Nucleoside triphosphate pyrophosphorylase (dctp) (EC 3.6.1.65), encoded by NZ_LR793266_1_509.
- DCMP + H2O => Deoxycytidine + Phosphate in the cytosol. 5'-nucleotidase (dCMP) (EC 3.1.3.89), encoded by NZ_LR793266_1_107.
- Deoxycytidine + H+ + H2O => Deoxyuridine + Ammonium in the cytosol. Deoxycytidine deaminase (EC 3.5.4.5), encoded by NZ_LR793266_1_1058.
- ATP + Deoxyuridine => ADP + DUMP + H+ in the cytosol. Deoxyuridine kinase (ATP:Deoxyuridine) (EC 2.7.1.21), encoded by NZ_LR793266_1_1089.
- DUMP + H2O => Deoxyuridine + Phosphate in the cytosol. 5'-nucleotidase (dUMP) (EC 3.1.3.89), encoded by NZ_LR793266_1_107 or NZ_LR793266_1_1126 or NZ_LR793266_1_622.
- DUMP + 5,10-Methylenetetrahydrofolate => 7,8-Dihydrofolate + DTMP in the cytosol. Thymidylate synthase (EC 2.1.1.45), encoded by NZ_LR793266_1_487.
- ATP + DTMP <=> ADP + DTDP in the cytosol. DTMP kinase (EC 2.7.4.9), encoded by NZ_LR793266_1_403.
- ATP + DTDP <=> ADP + DTTP in the cytosol. Nucleoside-diphosphate kinase (ATP:dTDP) (EC 2.7.4.6), encoded by NZ_LR793266_1_989.
- DTMP + H2O => Phosphate + Thymidine in the cytosol. 5'-nucleotidase (dTMP) (EC 3.1.3.89), encoded by NZ_LR793266_1_107 or NZ_LR793266_1_1126 or NZ_LR793266_1_622.
- ATP + Thymidine => ADP + DTMP + H+ in the cytosol. Thymidine kinase (ATP:thymidine) (EC 2.7.1.21), encoded by NZ_LR793266_1_1089.
- ATP + DUMP <=> ADP + DUDP in the cytosol. Uridylate kinase (dUMP) (EC 2.7.4.9), encoded by NZ_LR793266_1_348 or NZ_LR793266_1_403 or NZ_LR793266_1_833.
- ATP + DUDP <=> ADP + DUTP in the cytosol. Nucleoside-diphosphate kinase (ATP:dUDP) (EC 2.7.4.6), encoded by NZ_LR793266_1_989.
- DUTP + H2O => DUMP + H+ + Diphosphate in the cytosol. DUTP diphosphatase (EC 3.6.1.23), encoded by NZ_LR793266_1_1720.
- CDP + Glutaredoxin (reduced) => DCDP + Glutaredoxin (oxidized) + H2O in the cytosol. Ribonucleoside-diphosphate reductase (CDP) (glutaredoxin), encoded by NZ_LR793266_1_671 or NZ_LR793266_1_672 or (NZ_LR793266_1_671 and NZ_LR793266_1_672).
- CTP + H2O => CMP + H+ + Diphosphate in the cytosol. Nucleoside triphosphate pyrophosphorylase (ctp) (EC 3.6.1.8), encoded by NZ_LR793266_1_509.
- CTP + Reduced thioredoxin => DCTP + H2O + Oxidized thioredoxin in the cytosol. Ribonucleoside triphosphate reductase  CTP (EC 1.17.4.2), encoded by NZ_LR793266_1_1108 or NZ_LR793266_1_1742 or NZ_LR793266_1_1860.
- CTP + Flavodoxin (reduced) - obsolete => DCTP + H2O + Flavodoxin (oxidized) - obsolete in the cytosol. Ribonucleoside-triphosphate reductase (CTP) (flavodoxin), encoded by NZ_LR793266_1_1108 or NZ_LR793266_1_1863 or (NZ_LR793266_1_1108 and NZ_LR793266_1_1863).
- CTP + 2 Flavodoxin reduced + 2 H+ => DCTP + 2 Flavodoxin semi oxidized + H2O in the cytosol. Ribonucleoside-triphosphate reductase (CTP) (flavodoxin), encoded by NZ_LR793266_1_1108 or (NZ_LR793266_1_1108 and NZ_LR793266_1_1863).
- ATP + DAMP <=> ADP + DADP in the cytosol. Deoxyadenylate kinase (EC 2.7.4.3), encoded by NZ_LR793266_1_1825 or NZ_LR793266_1_333.
- ATP + DADP <=> ADP + DATP in the cytosol. Nucleoside-diphosphate kinase (ATP:dADP) (EC 2.7.4.6), encoded by NZ_LR793266_1_989.
- DATP + H+ + H2O => DITP + Ammonium in the cytosol. DATP amine hydrolysis (spontaneous), spontaneous (no gene).
- DITP + H2O => DIDP + H+ + Phosphate in the cytosol. Nucleoside-triphosphatase (dITP), no gene assigned.
- DITP + H2O => DIMP + H+ + Diphosphate in the cytosol. Nucleoside triphosphate pyrophosphorylase (ditp) (EC 3.6.1.66), encoded by NZ_LR793266_1_202.
- DIMP + H2O => Deoxyinosine + Phosphate in the cytosol. 5'-nucleotidase (dIMP), no gene assigned.
- 2 GTP => 2 Diphosphate + Cyclic diguanosine monophosphate in the cytosol. Diguanylate cyclase, encoded by NZ_LR793266_1_1065 or NZ_LR793266_1_1891 or NZ_LR793266_1_346 or NZ_LR793266_1_770 or NZ_LR793266_1_963.
- GTP + H+ + H2O => Ammonium + XTP in the cytosol. GTP amine hydrolysis (spontaneous), spontaneous (no gene).
- H2O + XTP => H+ + Diphosphate + Xanthosine 5'-phosphate in the cytosol. Nucleoside triphosphate pyrophosphorylase (xtp) (EC 3.6.1.66), encoded by NZ_LR793266_1_202.
- H2O + 5-Phosphoguanylyl(3->5)guanosine => 2 GMP + H+ in the cytosol. Linear diguanylate phosphodiesterase, no gene assigned.
- H+ + Malonate semialdehyde + NADPH => 3-Hydroxypropanoate + NADP+ in the cytosol. Malonic semialdehyde reductase (EC 1.1.1.298), encoded by NZ_LR793266_1_630.
- ATP + GDP <=> ADP + GTP in the cytosol. Nucleoside-diphosphate kinase (ATP:GDP) (EC 2.7.4.6), encoded by NZ_LR793266_1_989.
- ATP + UDP <=> ADP + UTP in the cytosol. Nucleoside-diphosphate kinase (ATP:UDP) (EC 2.7.4.6), encoded by NZ_LR793266_1_989.
- Reduced thioredoxin + UTP => DUTP + H2O + Oxidized thioredoxin in the cytosol. Ribonucleoside triphosphate reductase  UTP (EC 1.17.4.2), encoded by NZ_LR793266_1_1108 or NZ_LR793266_1_1742 or NZ_LR793266_1_1860.
- UTP + Flavodoxin (reduced) - obsolete => DUTP + H2O + Flavodoxin (oxidized) - obsolete in the cytosol. Ribonucleoside-triphosphate reductase (UTP) (flavodoxin), encoded by NZ_LR793266_1_1108 or NZ_LR793266_1_1863 or (NZ_LR793266_1_1108 and NZ_LR793266_1_1863).
- 2 Flavodoxin reduced + 2 H+ + UTP => DUTP + 2 Flavodoxin semi oxidized + H2O in the cytosol. Ribonucleoside-triphosphate reductase (UTP) (flavodoxin), encoded by NZ_LR793266_1_1108 or (NZ_LR793266_1_1108 and NZ_LR793266_1_1863).
- ATP + H+ + Nicotinate D-ribonucleotide <=> Deamino-NAD+ + Diphosphate in the cytosol. Nicotinate-nucleotide adenylyltransferase (EC 2.7.7.18), encoded by NZ_LR793266_1_1509.
- CMP + H2O => Cytidine + Phosphate in the cytosol. 5'-nucleotidase (CMP) (EC 3.1.3.91), encoded by NZ_LR793266_1_107 or NZ_LR793266_1_1588.
- Cytidine + H+ + H2O => Ammonium + Uridine in the cytosol. Cytidine deaminase (EC 3.5.4.5), encoded by NZ_LR793266_1_1058 or NZ_LR793266_1_1158.
- ATP + Cytidine => ADP + CMP + H+ in the cytosol. ATP:cytidine 5'-phosphotransferase (EC 2.7.1.48), encoded by NZ_LR793266_1_685.
- Cytidine + GTP => CMP + GDP + H+ in the cytosol. Cytidine kinase (GTP) (EC 2.7.1.48), encoded by NZ_LR793266_1_685.
- DAMP + H2O => Deoxyadenosine + Phosphate in the cytosol. 5'-nucleotidase (dAMP) (EC 3.1.3.89), encoded by NZ_LR793266_1_107.
- Deoxyadenosine + H+ + H2O => Deoxyinosine + Ammonium in the cytosol. Deoxyadenosine deaminase (EC 3.5.4.4), encoded by NZ_LR793266_1_1090.
- AMP + H2O => Adenosine + Phosphate in the cytosol. 5'-nucleotidase (AMP) (EC 3.1.3.5), encoded by NZ_LR793266_1_107 or NZ_LR793266_1_1588.
- Adenosine + H+ + H2O => Inosine + Ammonium in the cytosol. Adenosine deaminase (EC 3.5.4.4), encoded by NZ_LR793266_1_1090.
- GTP + H2O => GDP + H+ + Phosphate in the cytosol. Nucleoside-triphosphatase (GTP) (EC 3.6.5.6), encoded by NZ_LR793266_1_1688.
- GTP + H2O => GMP + H+ + Diphosphate in the cytosol. Nucleoside triphosphate pyrophosphorylase (gtp) (EC 3.6.1.8), encoded by NZ_LR793266_1_1370.
- GDP + H+ + Phosphoenolpyruvate => GTP + Pyruvate in the cytosol. Pyruvate kinase(3) (EC 2.7.1.40), no gene assigned.
- ADP + Reduced thioredoxin => DADP + H2O + Oxidized thioredoxin in the cytosol. Ribonucleoside-diphosphate reductase (ADP) (EC 1.17.4.1), encoded by NZ_LR793266_1_1693 or NZ_LR793266_1_1742 or NZ_LR793266_1_671 or NZ_LR793266_1_672.
- ADP + Glutaredoxin (reduced) => DADP + Glutaredoxin (oxidized) + H2O in the cytosol. Ribonucleoside-diphosphate reductase (ADP) (glutaredoxin), encoded by NZ_LR793266_1_671 or NZ_LR793266_1_672 or (NZ_LR793266_1_671 and NZ_LR793266_1_672).
- GDP + Reduced thioredoxin => DGDP + H2O + Oxidized thioredoxin in the cytosol. Ribonucleoside-diphosphate reductase (GDP) (EC 1.17.4.1), encoded by NZ_LR793266_1_1693 or NZ_LR793266_1_1742 or NZ_LR793266_1_672 or (NZ_LR793266_1_671 and NZ_LR793266_1_672).
- ATP + DGMP <=> ADP + DGDP in the cytosol. Deoxyguanylate kinase (dGMP:ATP) (EC 2.7.4.8), encoded by NZ_LR793266_1_1319.
- ATP + DGDP <=> ADP + DGTP in the cytosol. Nucleoside-diphosphate kinase (ATP:dGDP) (EC 2.7.4.6), encoded by NZ_LR793266_1_989.
- DGTP + H2O => DGMP + H+ + Diphosphate in the cytosol. Nucleoside triphosphate pyrophosphorylase (dgtp) (EC 3.6.1.19), encoded by NZ_LR793266_1_1370.
- DGMP + H2O => Deoxyguanosine + Phosphate in the cytosol. 5'-nucleotidase (dGMP) (EC 3.1.3.89), encoded by NZ_LR793266_1_107.
- GDP + Glutaredoxin (reduced) => DGDP + Glutaredoxin (oxidized) + H2O in the cytosol. Ribonucleoside-diphosphate reductase (GDP) (glutaredoxin), encoded by NZ_LR793266_1_671 or NZ_LR793266_1_672 or (NZ_LR793266_1_671 and NZ_LR793266_1_672).
- Reduced thioredoxin + UDP => DUDP + H2O + Oxidized thioredoxin in the cytosol. Ribonucleoside-diphosphate reductase (UDP) (EC 1.17.4.1), encoded by NZ_LR793266_1_1693 or NZ_LR793266_1_1742 or NZ_LR793266_1_671 or NZ_LR793266_1_672.
- Glutaredoxin (reduced) + UDP => DUDP + Glutaredoxin (oxidized) + H2O in the cytosol. Ribonucleoside-diphosphate reductase (UDP) (glutaredoxin), encoded by NZ_LR793266_1_671 or NZ_LR793266_1_672 or (NZ_LR793266_1_671 and NZ_LR793266_1_672).
- ATP + Reduced thioredoxin => DATP + H2O + Oxidized thioredoxin in the cytosol. Ribonucleoside triphosphate reductase  ATP (EC 1.17.4.2), encoded by NZ_LR793266_1_1108 or NZ_LR793266_1_1742 or NZ_LR793266_1_1860.
- ATP + Flavodoxin (reduced) - obsolete => DATP + H2O + Flavodoxin (oxidized) - obsolete in the cytosol. Ribonucleoside-triphosphate reductase (ATP) (flavodoxin), encoded by NZ_LR793266_1_1108 or NZ_LR793266_1_1863 or (NZ_LR793266_1_1108 and NZ_LR793266_1_1863).
- ATP + 2 Flavodoxin reduced + 2 H+ => DATP + 2 Flavodoxin semi oxidized + H2O in the cytosol. Ribonucleoside-triphosphate reductase (ATP) (flavodoxin), encoded by NZ_LR793266_1_1108 or (NZ_LR793266_1_1108 and NZ_LR793266_1_1863).
- GTP + Reduced thioredoxin => DGTP + H2O + Oxidized thioredoxin in the cytosol. Ribonucleoside triphosphate reductase  GTP (EC 1.17.4.2), encoded by NZ_LR793266_1_1108 or NZ_LR793266_1_1742 or NZ_LR793266_1_1860.
- GTP + Flavodoxin (reduced) - obsolete => DGTP + H2O + Flavodoxin (oxidized) - obsolete in the cytosol. Ribonucleoside-triphosphate reductase (GTP) (flavodoxin), encoded by NZ_LR793266_1_1108 or NZ_LR793266_1_1863 or (NZ_LR793266_1_1108 and NZ_LR793266_1_1863).
- 2 Flavodoxin reduced + GTP + 2 H+ => DGTP + 2 Flavodoxin semi oxidized + H2O in the cytosol. Ribonucleoside-triphosphate reductase (GTP) (flavodoxin), encoded by NZ_LR793266_1_1108 or (NZ_LR793266_1_1108 and NZ_LR793266_1_1863).

Subsystem: Nucleotide Salvage Pathway